Glycolysis / Gluconeogenesis in Bacteroides sp. CAG:1060_57_27
Subsystem of 1896975.0 (lanl/friendlyNets), a genome-scale metabolic model of Bacteroides sp. CAG:1060_57_27. It holds 10 reactions and 11 genes.
The model file names no subsystems; reactions are grouped by the subsystem or pathway that their identifiers have in BiGG, VMH, KEGG or MetaCyc, so a group may be only a fragment of its pathway.

1. ATP:oxaloacetate carboxy-lyase (transphosphorylating;phosphoenolpyruvate-forming) (rxn00247_c0), EC 4.1.1.49
   Oxaloacetate + ATP -> CO2 + Phosphoenolpyruvate + ADP  (cytosol)
   Genes: OKZ01949.1

2. D-Glyceraldehyde-3-phosphate:NAD+ oxidoreductase(phosphorylating) (rxn00781_c0), EC 1.2.1.12, 1.2.1.59
   Glyceraldehyde3-phosphate + NAD + Phosphate <-> 1,3-Bisphospho-D-glycerate + NADH + H+  (cytosol)
   Genes: OKZ03554.1

3. ATP:3-phospho-D-glycerate 1-phosphotransferase (rxn01100_c0), EC 2.7.2.3
   ATP + 3-Phosphoglycerate <-> ADP + 1,3-Bisphospho-D-glycerate  (cytosol)
   Genes: OKZ04237.1

4. beta-D-Glucose 6-phosphate ketol-isomerase (rxn02380_c0), EC 5.3.1.9
   beta-D-Glucose 6-phosphate <-> D-fructose-6-phosphate  (cytosol)
   Genes: OKZ01996.1

5. D-glyceraldehyde-3-phosphate aldose-ketose-isomerase (rxn00747_c0), EC 5.3.1.1
   Glyceraldehyde3-phosphate <-> Glycerone-phosphate  (cytosol)
   Genes: OKZ02962.1

6. 2-Phospho-D-glycerate 2,3-phosphomutase (rxn01106_c0), EC 5.4.2.1, 5.4.2.11, 5.4.2.12
   2-Phospho-D-glycerate <-> 3-Phosphoglycerate  (cytosol)
   Genes: OKZ04208.1

7. Ethanol:NAD+ oxidoreductase (rxn00543_c0), EC 1.1.1.1, 1.1.1.71
   Ethanol + NAD <-> NADH + H+ + Acetaldehyde  (cytosol)
   Genes: OKZ01915.1

8. Acetaldehyde:NAD+ oxidoreductase (rxn00506_c0), EC 1.2.1.3, 1.2.1.5
   H2O + NAD + Acetaldehyde -> NADH + Acetate + 2 H+  (cytosol)
   Genes: OKZ01341.1

9. alpha-D-Glucose 1-phosphate 1,6-phosphomutase (rxn00704_c0), EC 5.4.2.2, 5.4.2.5
   Glucose-1-phosphate <-> D-glucose-6-phosphate  (cytosol)
   Genes: OKZ04397.1

10. D-glucose 1-epimerase (rxn01171_c0), EC 5.1.3.3
   D-Glucose <-> beta-D-Glucose  (cytosol)
   Genes: OKZ01817.1 or OKZ03497.1

Genes: OKZ01949.1, OKZ03554.1, OKZ01341.1, OKZ01996.1, OKZ02962.1, OKZ04237.1, OKZ04208.1, OKZ01915.1, OKZ04397.1, OKZ01817.1, OKZ03497.1